Transport, Outer Membrane in Escherichia coli (genome 562.50567)
Subsystem of BiGGr 562_50567, a genome-scale metabolic model of Escherichia coli (genome 562.50567). It holds 39 reactions and 21 genes.
The model file names no subsystems; reactions are grouped by the subsystem or pathway that their identifiers have in BiGG, VMH, KEGG or MetaCyc, so a group may be only a fragment of its pathway.

1. Guanine transport via diffusion (extracellular to periplasm) (GUAtex)
   guanine [extracellular space] <-> guanine [periplasm]
   Genes: DKLOCOCN_03986

2. inosine transport via diffusion (extracellular to periplasm) (INStex)
   inosine [extracellular space] <-> inosine [periplasm]
   Genes: DKLOCOCN_03986

3. maltoseMaltotriose transport via diffusion (extracellular to periplasm) irreversible (MALTtexi)
   maltose [extracellular space] -> maltose [periplasm]
   Genes: DKLOCOCN_04866

4. deoxyuridine transport via diffusion (extracellular to periplasm) (DURItex)
   2'-deoxyuridine [extracellular space] <-> 2'-deoxyuridine [periplasm]
   Genes: DKLOCOCN_03986

5. aerobactin secretion (to extracellular) (ARBTNtex)
   aerobactinate(3-) [periplasm] + hydron [periplasm] -> aerobactinate(3-) [extracellular space] + hydron [cytosol]

6. uridine transport via diffusion (extracellular to periplasm) (URItex)
   uridine [extracellular space] <-> uridine [periplasm]
   Genes: DKLOCOCN_03986

7. protoheme transport irreversible out via diffusion (periplasm to extracellular) (PHEMEtiex)
   ferroheme b(2-) [periplasm] -> ferroheme b(2-) [extracellular space]

8. Fatty acid (dodecanoate) transport via facilitated irreversible diffusion (extracellular to periplasm) (DDCAtexi)
   dodecanoate [extracellular space] -> dodecanoate [periplasm]
   Genes: DKLOCOCN_01895

9. Tetradecanoate transport via facilitated irreversible diffusion (extracellular to periplasm) (TTDCAtexi)
   tetradecanoate [extracellular space] -> tetradecanoate [periplasm]
   Genes: DKLOCOCN_01895

10. Hexadecanoate transport via facilitated irreversible diffusion (extracellular to periplasm) (HDCAtexi)
   hexadecanoate [extracellular space] -> hexadecanoate [periplasm]
   Genes: DKLOCOCN_01895

11. Octadecanoate transport via facilitated irreversible diffusion (extracellular to periplasm) (OCDCAtexi)
   octadecanoate [extracellular space] -> octadecanoate [periplasm]
   Genes: DKLOCOCN_01895

12. Octadecenoate (n-C18:1) transport via facilitated irreversible diffusion (extracellular to periplasm) (OCDCEAtexi)
   oleate [extracellular space] -> oleate [periplasm]
   Genes: DKLOCOCN_01895

13. adenosine transport via diffusion (extracellular to periplasm) (ADNtex)
   adenosine [extracellular space] <-> adenosine [periplasm]
   Genes: DKLOCOCN_03986

14. deoxyadenosine transport via diffusion (extracellular to periplasm) (DADNtex)
   2'-deoxyadenosine [extracellular space] <-> 2'-deoxyadenosine [periplasm]
   Genes: DKLOCOCN_03986

15. deoxycytidine transport via diffusion (extracellular to periplasm) (DCYTtex)
   2'-deoxycytidine [extracellular space] <-> 2'-deoxycytidine [periplasm]
   Genes: DKLOCOCN_03986

16. N-acetylneuraminate transport via diffusion (extracellular to periplasm) (ACNAMtex)
   N-acetyl-beta-neuraminate [extracellular space] <-> N-acetyl-beta-neuraminate [periplasm]
   Genes: DKLOCOCN_04530 or DKLOCOCN_03350 or DKLOCOCN_02020

17. copper transport out via proton antiport (CUt3)
   copper(1+) [cytosol] + hydron [extracellular space] -> copper(1+) [extracellular space] + hydron [cytosol]
   Genes: DKLOCOCN_03801 and DKLOCOCN_03799 and DKLOCOCN_03800 and DKLOCOCN_03798

18. Tetradecenoate transport via facilitated irreversible diffusion (extracellular to periplasm) (TTDCEAtexi)
   myristoleate [extracellular space] -> myristoleate [periplasm]
   Genes: DKLOCOCN_01895

19. Hexadecenoate transport via facilitated irreversible diffusion (extracellular to periplasm) (HDCEAtexi)
   palmitoleate [extracellular space] -> palmitoleate [periplasm]
   Genes: DKLOCOCN_01895

20. myo-inositol phosphate transport via diffusion (extracellular to periplasm) (MINOHPtexi)
   myo-inositol hexakisphosphate(12-) [extracellular space] -> myo-inositol hexakisphosphate(12-) [periplasm]

21. Chloramphenicol transport via TolC system (CMtpp)
   chloramphenicol [periplasm] + hydron [periplasm] -> chloramphenicol [extracellular space] + hydron [cytosol]
   Genes: (DKLOCOCN_03935 and DKLOCOCN_00996 and DKLOCOCN_01737) or (DKLOCOCN_03935 and DKLOCOCN_00996 and DKLOCOCN_03936)

22. Minocycline transport via TolC system (MINCYCtpp)
   hydron [periplasm] + minocycline zwitterion [periplasm] -> hydron [cytosol] + minocycline zwitterion [extracellular space]
   Genes: (DKLOCOCN_03935 and DKLOCOCN_00996 and DKLOCOCN_01737) or (DKLOCOCN_03935 and DKLOCOCN_00996 and DKLOCOCN_03936)

23. Doxorubicin transport via TolC system (DOXRBCNtpp)
   doxorubicin [periplasm] + hydron [periplasm] -> doxorubicin [extracellular space] + hydron [cytosol]
   Genes: (DKLOCOCN_03935 and DKLOCOCN_00996 and DKLOCOCN_03936) or (DKLOCOCN_03935 and DKLOCOCN_00996 and DKLOCOCN_01737)

24. Tetracycline transport via TolC system (TTRCYCtpp)
   hydron [periplasm] + tetracycline zwitterion [periplasm] -> hydron [cytosol] + tetracycline zwitterion [extracellular space]
   Genes: (DKLOCOCN_03935 and DKLOCOCN_00996 and DKLOCOCN_01737) or (DKLOCOCN_03935 and DKLOCOCN_00996 and DKLOCOCN_03936)

25. Methane Transport(extracellular via diffusion) (CH4tex)
   methane [extracellular space] <-> methane [periplasm]

26. 2-Deoxy-D-glucose transport via diffusion (extracellular) (2DGLCtex)
   2-deoxy-D-glucopyranose [extracellular space] <-> 2-deoxy-D-glucopyranose [periplasm]
   Genes: DKLOCOCN_02847 or DKLOCOCN_04109 or DKLOCOCN_02020 or DKLOCOCN_03350

27. Cob(1)alamin transport via ton system (extermal) (CBL1tonex)
   cob(I)alamin(1-) [extracellular space] + hydron [periplasm] -> cob(I)alamin(1-) [periplasm] + hydron [cytosol]
   Genes: DKLOCOCN_03000 and DKLOCOCN_01038 and DKLOCOCN_01037 and DKLOCOCN_04944

28. Cobinamide transport via ton system (extermal) (CBItonex)
   cobinamide [extracellular space] + hydron [periplasm] -> cobinamide [periplasm] + hydron [cytosol]
   Genes: DKLOCOCN_03000 and DKLOCOCN_01038 and DKLOCOCN_01037 and DKLOCOCN_04944

29. Ai2 transport, outer membrane (AI2tex)
   (2R,4S)-2-methyltetrahydrofuran-2,3,3,4-tetrol [extracellular space] <-> (2R,4S)-2-methyltetrahydrofuran-2,3,3,4-tetrol [periplasm]
   Genes: DKLOCOCN_02020 or DKLOCOCN_03350 or DKLOCOCN_04109 or DKLOCOCN_02847

30. cesium transport via diffusion (CS1tex)
   caesium(1+) [extracellular space] <-> caesium(1+) [periplasm]
   Genes: DKLOCOCN_03350 or DKLOCOCN_02020 or DKLOCOCN_04109 or DKLOCOCN_02847

31. Adenosylcobalimin transport via ton system (extermal) (ADOCBLtonex)
   cobamamide [extracellular space] + hydron [periplasm] -> cobamamide [periplasm] + hydron [cytosol]
   Genes: DKLOCOCN_03000 and DKLOCOCN_01038 and DKLOCOCN_01037 and DKLOCOCN_04944

32. methylphosphonic acid transport via diffusion (extracellular to periplasm) (MEPNtex)
   methylphosphonate(1-) [extracellular space] <-> methylphosphonate(1-) [periplasm]
   Genes: DKLOCOCN_03350 or DKLOCOCN_04109 or DKLOCOCN_02020 or DKLOCOCN_02847

33. p-aminobenzoyl glutamate transport via diffusion (extracellular to periplasm) (4ABZGLUtex)
   N-(4-aminobenzoyl)-L-glutamate [extracellular space] <-> N-(4-aminobenzoyl)-L-glutamate [periplasm]
   Genes: DKLOCOCN_04109 or DKLOCOCN_02847 or DKLOCOCN_02020 or DKLOCOCN_03350

34. 2,3-dihydroxypropane 1-sulfonate transport via diffusion (DHPStex)
   3-sulfopropanediol(1-) [extracellular space] <-> 3-sulfopropanediol(1-) [periplasm]
   Genes: GAP

35. sulphoquinovose transport via diffusion (SQtex)
   6-sulfo-alpha-D-quinovose(1-) [extracellular space] <-> 6-sulfo-alpha-D-quinovose(1-) [periplasm]
   Genes: GAP

36. Novobiocin transport via TolC system (NOVBCNtpp)
   hydron [periplasm] + novobiocin [periplasm] -> hydron [cytosol] + novobiocin [extracellular space]
   Genes: (DKLOCOCN_03935 and DKLOCOCN_00996 and DKLOCOCN_01737) or (DKLOCOCN_03935 and DKLOCOCN_00996 and DKLOCOCN_03936)

37. Novobiocin transport via diffusion (extracellular to periplasm) (NOVBCNtex)
   novobiocin [extracellular space] <-> novobiocin [periplasm]
   Genes: none (spontaneous)

38. Rifampin transport via TolC system (RFAMPtpp)
   hydron [periplasm] + rifampicin [periplasm] -> hydron [cytosol] + rifampicin [extracellular space]
   Genes: (DKLOCOCN_03935 and DKLOCOCN_00996 and DKLOCOCN_03936) or (DKLOCOCN_03935 and DKLOCOCN_00996 and DKLOCOCN_01737)

39. Rifampin transport via diffusion (extracellular to periplasm) (RFAMPtex)
   rifampicin [extracellular space] <-> rifampicin [periplasm]
   Genes: none (spontaneous)